One subsystem of 47886.11 (emmamglass/ProbioticsAndWomensHealth), a genome-scale metabolic model of Pseudomonas luteola: 4 reactions and 6 genes.
The model file names no subsystems; reactions are grouped by the subsystem or pathway that their identifiers have in BiGG, VMH, KEGG or MetaCyc, so a group may be only a fragment of its pathway.
The model names genes by KEGG entries, such as gcr:GcLGCM259_1842. These are probably homologs, not this organism's own genes.

- ATP + L-Alanine + UDP-MurNAc → UDP-N-acetylmuramoyl-L-alanine + ADP + Phosphate + H+ in the cytosol. UDP-N-acetylmuramate:L-alanine ligase (ADP-forming) (EC 6.3.2.8), encoded by gcr:GcLGCM259_1842 or plul:FOB45_10395.
- UDP-N-acetylmuramoyl-L-alanine + ATP + D-Glutamate → UDP-N-acetylmuramoyl-L-alanyl-D-glutamate + ADP + Phosphate + H+ in the cytosol. UDP-N-acetylmuramoyl-L-alanine:D-glutamate ligase(ADP-forming) (EC 6.3.2.9), encoded by plul:FOB45_10380.
- D-Glutamine + H2O → D-Glutamate + NH3 in the cytosol. D-Glutamine amidohydrolase (EC 3.5.1.2, 3.5.1.35, 3.5.1.38), encoded by plul:FOB45_21260 or hht:F506_08165.
- L-Glutamate ⇌ D-Glutamate in the cytosol. Glutamate Racemase (EC 5.1.1.3), encoded by plul:FOB45_08915.

Subsystem: D-Glutamine and D-glutamate metabolism